Path2Models BMID000000141592: Fructose and mannose metabolism
Organism: Ramlibacter tataouinensis (strain ATCC BAA-407 / DSM 14655 / LMG 21543 / TTB310)
12 reactions and 15 genes.
The model assigns no subsystems; reactions are grouped by the KEGG pathway of their KEGG reaction, so a group may be only a fragment of its pathway. Arrows are two-way because the pipeline did not curate directions.

1. D-fructose-1,6-bisphosphate D-glyceraldehyde-3-phosphate-lyase (glycerone-phosphate-forming), EC 4.1.2.13
   D-fructofuranose 1,6-bisphosphate(4-) <-> D-glyceraldehyde 3-phosphate + glycerone phosphate  (intracellular)
   Genes: Rta_36820 or MetaCyc_GHCU_70_MONOMER or MetaCyc_GHCU_176_MONOMER or MetaCyc_GHCU_3784_MONOMER

2. D-glyceraldehyde-3-phosphate aldose-ketose-isomerase, EC 5.3.1.1
   glycerone phosphate <-> D-glyceraldehyde 3-phosphate  (intracellular)
   Genes: Rta_26450 or MetaCyc_GHCU_2717_MONOMER

3. D-Fructose 1-phosphate D-glyceraldehyde-3-phosphate-lyase, EC 4.1.2.13
   D-glyceraldehyde + glycerone phosphate <-> D-fructofuranose 1-phosphate(2-)  (intracellular)
   Genes: Rta_36820 or MetaCyc_GHCU_70_MONOMER or MetaCyc_GHCU_176_MONOMER or MetaCyc_GHCU_3784_MONOMER

4. L-Fuculose-1-phosphate lactaldehyde-lyase, EC 4.1.2.17
   (S)-lactaldehyde + glycerone phosphate <-> L-fuculose 1-phosphate(2-)  (intracellular)
   Genes: MetaCyc_GHCU_3902_MONOMER

5. D-Fructose-1,6-bisphosphate 1-phosphohydrolase, EC 3.1.3.11
   H2O + D-fructofuranose 1,6-bisphosphate(4-) <-> beta-D-fructofuranose 6-phosphate(2-) + phosphate  (intracellular)
   Genes: Rta_10380 or MetaCyc_GHCU_1072_MONOMER

6. ATP:D-fructose 6-phosphotransferase, EC 2.7.1.1, 2.7.1.4
   H(+) + ADP + beta-D-fructofuranose 6-phosphate(2-) <-> beta-D-fructofuranose + ATP  (intracellular)
   Genes: Rta_13720

7. D-Mannitol:NAD+ 2-oxidoreductase, EC 1.1.1.11, 1.1.1.67
   H(+) + NADH(2-) + beta-D-fructofuranose <-> D-mannitol + NAD(+)  (intracellular)
   Genes: Rta_29610

8. ATP:D-fructose-6-phosphate 1-phosphotransferase, EC 2.7.1.11
   H(+) + D-fructofuranose 1,6-bisphosphate(4-) + ADP <-> ATP + beta-D-fructofuranose 6-phosphate(2-)  (intracellular)
   Genes: Rta_10380

9. diphosphate:D-fructose-6-phosphate 1-phosphotransferase, EC 2.7.1.90
   H(+) + D-fructofuranose 1,6-bisphosphate(4-) + phosphate <-> diphosphate(3-) + beta-D-fructofuranose 6-phosphate(2-)  (intracellular)
   Genes: Rta_10380

10. D-mannose-6-phosphate aldose-ketose-isomerase, EC 5.3.1.8
   beta-D-fructofuranose 6-phosphate(2-) <-> D-mannopyranose 6-phosphate(2-)  (intracellular)

11. D-mannose 6-phosphate 1,6-phosphomutase, EC 5.4.2.8
   alpha-D-mannose 1-phosphate(2-) <-> D-mannopyranose 6-phosphate(2-)  (intracellular)
   Genes: Rta_06865 or Rta_10960 or MetaCyc_GHCU_713_MONOMER or MetaCyc_GHCU_1133_MONOMER

12. GTP:alpha-D-mannose-1-phosphate guanylyltransferase, EC 2.7.7.13
   H(+) + GTP + alpha-D-mannose 1-phosphate(2-) <-> diphosphate(3-) + GDP-alpha-D-mannose  (intracellular)

Genes: Rta_36820, MetaCyc_GHCU_70_MONOMER, MetaCyc_GHCU_176_MONOMER, MetaCyc_GHCU_3784_MONOMER, Rta_26450, MetaCyc_GHCU_2717_MONOMER, Rta_10380, MetaCyc_GHCU_1072_MONOMER, Rta_29610, Rta_13720, Rta_06865, Rta_10960, MetaCyc_GHCU_713_MONOMER, MetaCyc_GHCU_1133_MONOMER, MetaCyc_GHCU_3902_MONOMER